AGORA2 Enterococcus faecium 9931110 4: Valine, leucine, and isoleucine metabolism
Organism: Enterococcus faecium 9931110 4
7 reactions and 4 genes.

1. pyruvatethiamin diphosphate acetaldehydetransferase, EC 2.2.1.6
   H+ + Pyruvate + Thiamine diphosphate -> CO2 + Hydroxy ethyl Thiamin diphosphate  (cytosol)
   Genes: SI1_RS07705 or (SI1_RS10435 and SI1_RS10440)

2. Isoleucine Transaminase, EC 2.6.1.42
   2-Oxoglutarate + L-isoleucine <-> 3-methyl-2-oxopentanoate + L-glutamate  (cytosol)
   Genes: 1157441.3.1449_18.peg

3. 2-oxoisovalerate dehydrogenase (acylating; 3-methyl-2-oxopentanoate), EC 1.2.1.25
   3-methyl-2-oxopentanoate + CoA + NAD+ -> 2-methylbutanoyl-CoA(4-) + CO2 + NADH  (cytosol)

4. Leucine Transaminase, EC 2.6.1.42, 2.6.1.6, 2.6.1.67
   2-Oxoglutarate + L-leucine <-> 4-methyl-2-oxopentanoate + L-glutamate  (cytosol)
   Genes: 1157441.3.1449_18.peg

5. 2-oxoisovalerate dehydrogenase (acylating; 4-methyl-2-oxopentaoate), EC 1.2.1.25
   4-methyl-2-oxopentanoate + CoA + NAD+ <-> CO2 + Isovaleryl-CoA + NADH  (cytosol)

6. Valine Transaminase, EC 2.6.1.42, 2.6.1.6
   2-Oxoglutarate + L-valine <-> 3-methyl-2-oxobutanoate + L-glutamate  (cytosol)
   Genes: 1157441.3.1449_18.peg

7. Lipoamide synthase, EC 1.2.4.1
   S-Acetyldihydrolipoamide + Thiamine diphosphate -> Hydroxy ethyl Thiamin diphosphate + lipoamide  (cytosol)
   Genes: SI1_RS10440 and SI1_RS10435

Genes: SI1_RS07705, SI1_RS10435, SI1_RS10440, 1157441.3.1449_18.peg